Riboflavin metabolism in an organism or community that the file does not name
Subsystem of SRR9275330.asm1 (Gibbons-Lab/2021_microbiome_course_data), a genome-scale metabolic model of an organism or community that the file does not name. It holds 3 reactions and 2 genes.
The model file names no subsystems; reactions are grouped by the subsystem or pathway that their identifiers have in BiGG, VMH, KEGG or MetaCyc, so a group may be only a fragment of its pathway.

reaction | equation | compartment | EC | gene rule | PMID
Acid phosphatase (FMN) | FMN C17H19N4O9P + H2O => Phosphate + Riboflavin C17H20N4O6 | cytosol | 3.1.3.102, 3.1.3.2 | k141_39_19 | -
GTP cyclohydrolase II | GTP + 3 H2O => 2 5 Diamino 6 hydroxy 4 5 phosphoribosylamino pyrimidine + Formate + 2 H+ + Diphosphate | cytosol | - | - | -
Diaminohydroxyphosphoribosylaminopyrimidine deaminase | 2 5 Diamino 6 hydroxy 4 5 phosphoribosylamino pyrimidine + H2O + H+ => 5-Amino-6-(5'-phosphoribosylamino)uracil + Ammonium | cytosol | - | k141_33_10 | -